One subsystem of blankName (QuantitativeBiology/ai-hackathon-humangem), a genome-scale metabolic model of Homo sapiens: 125 reactions and 151 genes.

- dUDP + H2O → dUMP + H+ + Pi in the cytosol. MAR03965 (EC 3.6.1.23), encoded by DUT.
- ADP + dUDP ⇌ ATP + dUMP in the cytosol. ATP:dUMP phosphotransferase (EC 2.7.4.9), encoded by DTYMK.
- ATP + H2O → AMP + H+ + PPi in the mitochondria. ATP diphosphohydrolase (diphosphate-forming) (EC 3.6.1.19), encoded by ITPA.
- ADP + H2O → AMP + H+ + Pi in the extracellular. ADP phosphohydrolase (EC 3.6.1.5), encoded by ENTPD1 or ENTPD3 or ENTPD8. PMID 11278936.
- ADP + CDP ⇌ ATP + CMP in the mitochondria. ATP:CMP phosphotransferase (EC 2.7.4.14), encoded by CMPK2. PMID 10462544, 11912132, 132087, 7581800, 8867780.
- ATP + thymidine → ADP + dTMP + H+ in the cytosol. ATP:thymidine 5'-phosphotransferase (EC 2.7.1.21), encoded by TK1. PMID 1063125, 14519855, 3457791.
- H2O + UTP → H+ + Pi + UDP in the extracellular. UTP phosphohydrolase (EC 3.6.1.39, 3.6.1.5), encoded by ENTPD1 or ENTPD3 or ENTPD8. PMID 15652174, 16752921, 17095758.
- adenosine + ATP → ADP + AMP + H+ in the mitochondria. ATP:adenosine 5'-phosphotransferase, encoded by ADK or DCK.
- GTP + H2O → GDP + H+ + Pi in the extracellular. GTP phosphohydrolase (EC 3.6.5.1, 3.6.5.2, 3.6.5.3, 3.6.5.4, 3.6.5.5, 3.6.5.6), encoded by ENTPD2 or DNM2 or DNM1L or EEF1A2 or DNM1 or ENTPD1 or EFL1 or EEF1A1 or GFM2 or EEF2 or ENTPD3 or GFM1 or CANT1 or TUFM or ENTPD5 or ENTPD8 or ENTPD4 or ENTPD6 or DNM3. PMID 15652174, 16752921, 17095758.
- ATP + cytidine → ADP + CMP + H+ in the cytosol. ATP:cytidine 5'-phosphotransferase (EC 2.7.1.48), encoded by UCK1 or UCK2 or UCKL1. PMID 132087, 64250.
- ATP + H+ + sulfate → adenylyl sulfate + PPi in the cytosol. ATP:sulfate adenylyltransferase (EC 2.7.7.4), encoded by PAPSS1 or PAPSS2. PMID 10679223.
- adenylyl sulfate + ATP → ADP + H+ + PAPS in the cytosol. ATP:adenylylsulfate 3'-phosphotransferase (EC 2.7.1.25), encoded by PAPSS1 or PAPSS2. PMID 10679223, 11931637.
- H2O + IDP → H+ + IMP + Pi in the extracellular. IDP phosphohydrolase (EC 3.6.1.5, 3.6.1.6), encoded by ENTPD2 or ENTPD1 or ENTPD3 or CANT1 or ENTPD5 or ENTPD8 or ENTPD4 or ENTPD6. PMID 15652174, 16752921, 17095758.
- 5,6-Dihydrouracil + NAD+ ⇌ H+ + NADH + uracil in the cytosol. 5,6-dihydrouracil:NAD+ oxidoreductase (EC 1.3.1.1), no gene assigned. PMID 1260500.
- 2-deoxy-D-ribose-1-phosphate + uracil ⇌ deoxyuridine + Pi in the cytosol. deoxyuridine:orthophosphate 2-deoxy-D-ribosyltransferase (EC 2.4.2.3), encoded by UPP2 or UPP1. PMID 14038100, 14156740, 6198074, 7838140.
- ATP + deoxyuridine → ADP + dUMP + H+ in the cytosol. ATP:deoxyuridine 5'-phosphotransferase (EC 2.7.1.21), encoded by TK1. PMID 1063125, 16630572, 3457791.
- ATP + thymidine → ADP + dTMP + H+ in the mitochondria. ATP:thymidine 5'-phosphotransferase (EC 2.7.1.21), encoded by TK2. PMID 1063125, 14519855, 3457791.
- dCDP + H2O → dCMP + H+ + Pi in the cytosol. dCDP nucleotidohydrolase (EC 3.6.1.12), encoded by DCTPP1. PMID 6121703.
- dCMP + H2O → dUMP + NH3 in the cytosol. dCMP aminohydrolase (EC 3.5.4.12), encoded by DCTD. PMID 8448179.
- dCDP + dGDP ⇌ dCMP + dGTP in the cytosol. MAR08450 (EC 2.7.4.14), encoded by CMPK1.
- 2 dCDP ⇌ dCMP + dCTP in the cytosol. MAR08452 (EC 2.7.4.14), encoded by CMPK1.
- dADP + dCDP ⇌ dATP + dCMP in the cytosol. MAR08454 (EC 2.7.4.14), encoded by CMPK1.
- 2 dADP ⇌ dAMP + dATP in the cytosol. MAR07802 (EC 2.7.4.3), encoded by AK5.
- dADP + UDP ⇌ dATP + UMP in the cytosol. MAR07869 (EC 2.7.4.14), encoded by CMPK1.
- CDP + dADP ⇌ CMP + dATP in the cytosol. MAR08469 (EC 2.7.4.14), encoded by CMPK1.
- CDP + UDP ⇌ CTP + UMP in the cytosol. MAR07863 (EC 2.7.4.14), encoded by CMPK1.
- CDP + dCDP ⇌ CTP + dCMP in the cytosol. MAR08463 (EC 2.7.4.14), encoded by CMPK1.
- 2 CDP ⇌ CMP + CTP in the cytosol. MAR08465 (EC 2.7.4.14), encoded by CMPK1.
- dCDP + UDP ⇌ dCMP + UTP in the cytosol. MAR08456 (EC 2.7.4.14), encoded by CMPK1.
- dCDP + GDP ⇌ dCMP + GTP in the cytosol. MAR08461 (EC 2.7.4.3), encoded by AK5.
- 2 UDP ⇌ UMP + UTP in the cytosol. MAR07865 (EC 2.7.4.14), encoded by CMPK1.
- GDP + UDP ⇌ GTP + UMP in the cytosol. MAR07867 (EC 2.7.4.14), encoded by CMPK1.
- dCDP + UDP ⇌ dCTP + UMP in the cytosol. MAR07871 (EC 2.7.4.14), encoded by CMPK1.
- CDP + dCDP ⇌ CMP + dCTP in the cytosol. MAR08471 (EC 2.7.4.14), encoded by CMPK1.
- dGDP + UDP ⇌ dGTP + UMP in the cytosol. MAR07873 (EC 2.7.4.14), encoded by CMPK1.
- CDP + dGDP ⇌ CMP + dGTP in the cytosol. MAR08448 (EC 2.7.4.14), encoded by CMPK1.
- CDP + UDP ⇌ CMP + UTP in the cytosol. MAR08467 (EC 2.7.4.14), encoded by CMPK1.
- ATP + deoxyguanosine → ADP + dGMP + H+ in the mitochondria. ATP:deoxyguanosine 5'-phosphotransferase (EC 2.7.1.113), encoded by DGUOK. PMID 15748706.
- dADP + dGDP ⇌ dATP + dGMP in the mitochondria. MAR08481, no gene assigned.
- ATP + deoxyadenosine → ADP + dAMP + H+ in the cytosol. ATP:deoxyadenosine 5'-phosphotransferase (EC 2.7.1.76), encoded by ADA. PMID 11812127, 202960.
- 10-formyl-THF + GAR → H+ + N-formyl-GAR + THF in the cytosol. 10-formyltetrahydrofolate:5'-phosphoribosylglycinamide formyltransferase (EC 2.1.2.2), encoded by GART. PMID 11381136, 4084560, 9265631.
- guanosine + H2O → NH3 + xanthosine in the cytosol. Guanosine aminohydrolase (EC 3.5.4.15), no gene assigned. PMID 10348987, 14725335.
- Pi + RNA → 0.18 ADP + 0.3 CDP + 0.34 GDP + 0.18 UDP in the cytosol. MAR07162 (EC 2.7.7.8), encoded by (POLR3G or POLR3GL) and (PAPOLA or PAPOLG or TENT2 or PAPOLB) and (TUT7 or TUT4 or TUT1) and POLR2J and POLR3B and POLR2B and POLR3E and POLR1H and POLR1A and POLR2E and POLRMT and POLR2F and POLR3H and POLR2C and POLR2I and MTPAP and POLR1B and POLR3F and POLR1E and POLR2D and POLR2K and POLR3A and POLR3K and POLR2H and POLR2G and POLR3D and POLR1C and POLR2L and POLR2A and POLR3C and POLR1D.
- CDP + GDP ⇌ CMP + GTP in the cytosol. MAR03967 (EC 2.7.4.14), encoded by CMPK1.
- ADP + CDP ⇌ ATP + CMP in the cytosol. ATP:CMP phosphotransferase (EC 2.7.4.14, 2.7.4.25), encoded by CMPK1. PMID 10462544, 11912132, 132087, 7581800, 8867780.
- H2O + RNA → 0.18 AMP + 0.3 CMP + 0.34 GMP + H+ + 0.18 UMP in the cytosol. MAR07164 (EC 3.1.11.2), encoded by (RAD1 and RAD9A) or TREX2 or TREX1.
- AMP + H2O → adenosine + Pi in the lysosome. adenosine 5'-monophosphate phosphohydrolase (EC 3.1.3.5), encoded by NT5C2 or NT5C1A or NT5C3A or NT5C or NT5E or NT5C3B or NT5C1B or NT5M.
- H2O + UMP → Pi + uridine in the lysosome. uridine 5'-monophosphate phosphohydrolase (EC 3.1.3.5), encoded by NT5C2 or NT5C1A or NT5C3A or NT5C or NT5E or NT5C3B or NT5C1B or NT5M.
- CMP + H2O → cytidine + Pi in the lysosome. cytidine-5'-monophosphate phosphohydrolase (EC 3.1.3.5), encoded by NT5C2 or NT5C1A or NT5C3A or NT5C or NT5E or NT5C3B or NT5C1B or NT5M.
- dTMP + H2O → Pi + thymidine in the lysosome. thymidylate 5'-phosphohydrolase (EC 3.1.3.-), encoded by NT5C2 or NT5C1A or NT5C3A or NT5C or NT5E or NT5C3B or NT5C1B or NT5M.
- GMP + H2O → guanosine + Pi in the lysosome. guanosine 5'-monophosphate phosphohydrolase (EC 3.1.3.5), encoded by NT5C2 or NT5C1A or NT5C3A or NT5C or NT5E or NT5C3B or NT5C1B or NT5M.
- ADP + GDP ⇌ AMP + GTP in the cytosol. MAR07800 (EC 2.7.4.3), encoded by AK5.
- ADP + GDP ⇌ AMP + GTP in the mitochondria. MAR07801 (EC 2.7.4.10), encoded by AK3.
- 2 UDP ⇌ UMP + UTP in the nucleus. MAR07866 (EC 2.7.4.14), encoded by CMPK1.
- CDP + UDP ⇌ CTP + UMP in the nucleus. MAR07864 (EC 2.7.4.14), encoded by CMPK1.
- 0.18 ATP + 0.3 CTP + 0.34 GTP + 0.18 UTP → PPi + RNA in the nucleus. nucleoside-triphosphate:RNA nucleotidyltransferase (DNA-directed) (EC 2.7.7.6, 2.7.7.19, 2.7.7.52), encoded by (POLR3G or POLR3GL) and (PAPOLA or PAPOLG or TENT2 or PAPOLB) and (TUT7 or TUT4 or TUT1) and POLR2J and POLR3B and POLR2B and POLR3E and POLR1H and POLR1A and POLR2E and POLRMT and POLR2F and POLR3H and POLR2C and POLR2I and MTPAP and POLR1B and POLR3F and POLR1E and POLR2D and POLR2K and POLR3A and POLR3K and POLR2H and POLR2G and POLR3D and POLR1C and POLR2L and POLR2A and POLR3C and POLR1D.
- ADP + CTP ⇌ ATP + CDP in the nucleus. ATP:CDP phosphotransferase (EC 2.7.4.6), encoded by NME1 or NME2.
- CDP + dGDP ⇌ CMP + dGTP in the nucleus. MAR08449 (EC 2.7.4.14), encoded by CMPK1.
- 0.3 dATP + 0.2 dCTP + 0.2 dGTP + 0.3 dTTP → DNA + PPi in the nucleus. Deoxynucleoside triphosphate:DNA deoxynucleotidyltransferase (EC 2.7.7.7), encoded by (POLE4 and POLE3) or (POLD1 and POLD3 and POLD2 and POLD4) or (POLA2 and POLA1) or (POLA2 and POLD1 and POLD3 and POLE2 and POLA1 and POLD2 and POLE4 and POLE3 and POLD4 and POLE) or REV3L or POLQ or POLB or POLI or RFC5 or TENT4A or POLK or POLM or POLN or POLG or POLL or POLH or POLG2.
- DNA + H2O → 0.3 dAMP + 0.2 dCMP + 0.2 dGMP + 0.3 dTMP + H+ in the nucleus. MAR07163 (EC 3.1.11.2), encoded by (RAD1 and RAD9A) or TREX2 or TREX1.
- dCDP + dGDP ⇌ dCMP + dGTP in the nucleus. MAR08451 (EC 2.7.4.14), encoded by CMPK1.
- 2 dCDP ⇌ dCMP + dCTP in the nucleus. MAR08453 (EC 2.7.4.14), encoded by CMPK1.
- dADP + dCDP ⇌ dATP + dCMP in the nucleus. MAR08455 (EC 2.7.4.14), encoded by CMPK1.
- dADP + UDP ⇌ dATP + UMP in the nucleus. MAR07870 (EC 2.7.4.14), encoded by CMPK1.
- ADP + dATP ⇌ ATP + dADP in the nucleus. ATP:dADP phosphotransferase (EC 2.7.4.6), encoded by NME1 or NME2.
- CDP + dADP ⇌ CMP + dATP in the nucleus. MAR08470 (EC 2.7.4.14), encoded by CMPK1.
- GDP + UDP ⇌ GTP + UMP in the nucleus. MAR07868 (EC 2.7.4.14), encoded by CMPK1.
- dCDP + UDP ⇌ dCTP + UMP in the nucleus. MAR07872 (EC 2.7.4.14), encoded by CMPK1.
- ADP + dCTP ⇌ ATP + dCDP in the nucleus. ATP:dCDP phosphotransferase (EC 2.7.4.6), encoded by NME1 or NME2.
- dCDP + UDP ⇌ dCMP + UTP in the nucleus. MAR08457 (EC 2.7.4.14), encoded by CMPK1.
- ADP + dCDP ⇌ ATP + dCMP in the nucleus. ATP:dCMP phosphotransferase (EC 2.7.4.14), encoded by CMPK1.
- CDP + dCDP ⇌ CTP + dCMP in the nucleus. MAR08460 (EC 2.7.4.14), encoded by CMPK1.
- 2 CDP ⇌ CMP + CTP in the nucleus. MAR08466 (EC 2.7.4.14), encoded by CMPK1.
- dCDP + GDP ⇌ dCMP + GTP in the nucleus. MAR08462 (EC 2.7.4.14), encoded by CMPK1.
- ADP + dCMP + H+ ⇌ ATP + deoxycytidine in the nucleus. ATP:deoxycitidine 5'-phosphotransferase (EC 2.7.1.74), encoded by DCK.
- dCMP + H+ + UDP ⇌ deoxycytidine + UTP in the nucleus. MAR08479 (EC 2.7.1.74), encoded by DCK.
- deoxycytidine + H2O → deoxyuridine + NH3 in the nucleus. deoxycytidine aminohydrolase (EC 3.5.4.5), encoded by AICDA.
- ADP + UTP ⇌ ATP + UDP in the nucleus. ATP:UDP phosphotransferase (EC 2.7.4.6), encoded by NME1 or NME2.
- CDP + UDP ⇌ CMP + UTP in the nucleus. MAR08468 (EC 2.7.4.14), encoded by CMPK1.
- CDP + dCDP ⇌ CMP + dCTP in the nucleus. MAR08472 (EC 2.7.4.14), encoded by CMPK1.
- dGDP + UDP ⇌ dGTP + UMP in the nucleus. MAR07874 (EC 2.7.4.14), encoded by CMPK1.
- ADP + dGTP ⇌ ATP + dGDP in the nucleus. ATP:dGDP phosphotransferase (EC 2.7.4.6), encoded by NME1 or NME2.
- ADP + UDP ⇌ ATP + UMP in the nucleus. ATP:UMP phosphotransferase (EC 2.7.4.14), encoded by CMPK1.
- ADP + CDP ⇌ ATP + CMP in the nucleus. ATP:CMP phosphotransferase (EC 2.7.4.14), encoded by CMPK1.
- CDP + GDP ⇌ CMP + GTP in the nucleus. MAR08464 (EC 2.7.4.14), encoded by CMPK1.
- ADP + UDP ⇌ ATP + UMP in the mitochondria. ATP:UMP phosphotransferase (EC 2.7.4.14), encoded by CMPK2.
- H2O + UMP → Pi + uridine in the mitochondria. uridine 5'-monophosphate phosphohydrolase, encoded by NT5C2 or NT5C1A or NT5C3A or NT5C or NT5E or NT5C3B or NT5C1B or NT5M.
- ADP + dITP ⇌ ATP + dIDP in the cytosol. ATP:dIDP phosphotransferase (EC 2.7.4.6), encoded by NME3 or NME4 or NME7 or NME6 or NME1 or NME2.
- dITP + H2O → dIMP + H+ + PPi in the cytosol. MAR07879 (EC 3.6.1.19), encoded by ITPA.
- dIMP + H2O → deoxyinosine + Pi in the cytosol. MAR07880 (EC 3.1.3.-), encoded by NT5C.
- ADP + dITP ⇌ ATP + dIDP in the nucleus. ATP:dIDP phosphotransferase (EC 2.7.4.6), encoded by NME1 or NME2.
- ADP + GTP ⇌ ATP + GDP in the nucleus. ATP:GDP phosphotransferase (EC 2.7.4.6), encoded by NME1 or NME2.
- ADP + UTP ⇌ ATP + UDP in the mitochondria. ATP:UDP phosphotransferase (EC 2.7.4.6), encoded by NME3 or NME4 or NME7 or AK9 or NME6 or NME1 or NME2.
- ADP + dTTP ⇌ ATP + dTDP in the mitochondria. ATP:dTDP phosphotransferase (EC 2.7.4.6), encoded by NME3 or NME4 or NME7 or AK9 or NME6 or NME1 or NME2.
- ADP + dTTP ⇌ ATP + dTDP in the nucleus. ATP:dTDP phosphotransferase (EC 2.7.4.6), encoded by NME1 or NME2.
- ADP + dUTP ⇌ ATP + dUDP in the nucleus. ATP:dUDP phosphotransferase (EC 2.7.4.6), encoded by NME1 or NME2.
- ADP + dCTP ⇌ ATP + dCDP in the mitochondria. ATP:dCDP phosphotransferase (EC 2.7.4.6), encoded by NME3 or NME4 or NME7 or AK9 or NME6 or NME1 or NME2.
- ADP + ITP ⇌ ATP + IDP in the nucleus. ATP:IDP phosphotransferase (EC 2.7.4.6), encoded by NME1 or NME2.
- ADP + dITP ⇌ ATP + dIDP in the mitochondria. ATP:dIDP phosphotransferase (EC 2.7.4.6), encoded by NME3 or NME4 or NME7 or AK9 or NME6 or NME1 or NME2.
- ADP + ITP ⇌ ATP + IDP in the mitochondria. ATP:IDP phosphotransferase (EC 2.7.4.6), encoded by NME3 or NME4 or NME7 or AK9 or NME6 or NME1 or NME2.
- cGMP + H2O → GMP + H+ in the nucleus. Guanosine 3',5'-cyclic phosphate 5'-nucleotidohydrolase (EC 3.1.4.35), encoded by PDE4A or PDE8A or PDE6C or PDE4C or PDE10A or PDE8B or PDE4D or PDE1A or PDE1B or PDE11A or PDE6A or PDE6B or PDE5A or PDE6H or PDE3B or PDE1C or PDE9A or PDE7B or PDE3A or PDE4B or PDE6G or PDE2A or PDE7A.
- cGMP + H2O → GMP + H+ in the Golgi apparatus. Guanosine 3',5'-cyclic phosphate 5'-nucleotidohydrolase (EC 3.1.4.17), encoded by PDE4A or PDE8A or PDE6C or PDE4C or PDE10A or PDE8B or PDE4D or PDE1A or PDE1B or PDE11A or PDE6A or PDE6B or PDE5A or PDE6H or PDE3B or PDE1C or PDE9A or PDE7B or PDE3A or PDE4B or PDE6G or PDE2A or PDE7A.
- cAMP + H2O → AMP + H+ in the Golgi apparatus. adenosine 3',5'-phosphate 5'-nucleotidohydrolase (EC 3.1.4.17), encoded by PDE4A or PDE8A or PDE6C or PDE4C or PDE10A or PDE8B or PDE4D or PDE1A or PDE1B or PDE11A or PDE6A or PDE6B or PDE5A or PDE6H or PDE3B or PDE1C or PDE9A or PDE7B or PDE3A or PDE4B or PDE6G or PDE2A or PDE7A.
- ADP-glucose + H2O → AMP + glucose-1-phosphate + 2 H+ in the cytosol. ADP-glucose glucose-1-phosphohydrolase (EC 3.6.1.13), encoded by NUDT5 or ADPRM or NUDT9.
- ADP-mannose + H2O → AMP + 2 H+ + mannose-1-phosphate in the cytosol. ADPmannose sugarphosphohydrolase (EC 3.6.1.13), encoded by NUDT5 or ADPRM or NUDT9.
- ATP + cytidine → ADP + CMP + H+ in the mitochondria. ATP:cytidine 5'-phosphotransferase, encoded by UCK1 or UCK2 or UCKL1.
- cytidine + H2O → NH3 + uridine in the nucleus. Cytidine aminohydrolase (EC 3.5.4.5), encoded by AICDA.
- deoxyadenosine + H2O → deoxyinosine + NH3 in the extracellular. deoxyadenosine aminohydrolase (EC 3.5.4.4), encoded by ADA.
- ATP + 2 H2O → AMP + 2 H+ + 2 Pi in the extracellular. ATP diphosphohydrolase (phosphate-forming) (EC 3.6.1.5, 3.6.1.6, 3.6.1.42), encoded by ENTPD2 or ENTPD1 or ENTPD3 or CANT1 or ENTPD5 or ENTPD8 or ENTPD4 or ENTPD6.
- ADP + dCMP + H+ ⇌ ATP + deoxycytidine in the mitochondria. ATP:deoxycitidine 5'-phosphotransferase, encoded by DCK.
- H+ + NADPH + oxidized thioredoxin → NADP+ + thioredoxin in the mitochondria. NADPH:oxidized-thioredoxin oxidoreductase (EC 1.8.1.9), encoded by TXNRD2. PMID 5553404, 5671058.
- dUTP + H2O → dUMP + H+ + PPi in the nucleus. dUTP nucleotidohydrolase (EC 3.6.1.23), encoded by DUT.
- ATP + inosine → ADP + H+ + IMP in the mitochondria. ATP:inosine 5'-phosphotransferase, no gene assigned.
- H2O + UDP → H+ + Pi + UMP in the Golgi apparatus. UDP phosphohydrolase (EC 3.6.1.6), encoded by CANT1 or ENTPD4 or ENTPD6.
- adenosine + Pi ⇌ adenine + ribose-1-phosphate in the cytosol. adenosine:phosphate alpha-D-ribosyltransferase (EC 2.4.2.1), encoded by PNP.
- H2O + UMP → Pi + uridine in the extracellular. uridine 5'-monophosphate phosphohydrolase (EC 3.1.3.5), encoded by NT5C3A or NT5E.
- H2O + XTP → H+ + PPi + xanthosine-5-phosphate in the cytosol. XTP pyrophosphohydrolase (EC 3.6.1.19), encoded by ITPA.
- H2O + ITP → H+ + IMP + PPi in the cytosol. Inosine 5'-triphosphate pyrophosphohydrolase (EC 3.6.1.19), encoded by ITPA.
- dCMP + H2O → deoxycytidine + Pi in the lysosome. 2'-deoxycytidine 5'-monophosphate phosphohydrolase (EC 3.1.3.2), encoded by ACP2.
- dAMP + H2O → deoxyadenosine + Pi in the lysosome. 2'-deoxyadenosine 5'-monophosphate phosphohydrolase (EC 3.1.3.2), encoded by ACP2.
- dGMP + H2O → deoxyguanosine + Pi in the lysosome. 2'-deoxyguanosine 5'-monophosphate phosphohydrolase (EC 3.1.3.2), encoded by ACP2.
- H2O + ADP-ribose → AMP + 2 H+ + ribose-5-phosphate in the mitochondria. ADPribose Diphosphatase, Mitochondrial (EC 3.6.1.13), encoded by NUDT9. PMID 12427752, 12948489, 15347676.
- ATP + dUMP → ADP + dUDP in the mitochondria. ATP:dUMP phosphotransferase (EC 2.7.4.4, 2.7.4.9), encoded by DTYMK. PMID 13363863.
- ATP + deoxyuridine → ADP + dUMP + H+ in the mitochondria. ATP:deoxyuridine 5'-phosphotransferase (EC 2.7.1.21), encoded by TK2.
- dUMP + H2O → deoxyuridine + Pi in the mitochondria. 2'-deoxyuridine 5'-monophosphate phosphohydrolase (EC 3.1.3.-), encoded by NT5C or NT5M.

Subsystem: Nucleotide metabolism